Pathway: Metabolic pathways - Mannheimia haemolytica USMARC_2286 (part 6 of 6)
KEGG pathway mhal01100
Organism: Mannheimia haemolytica USMARC_2286 (Prokaryotes > Bacteria > other Gammaproteobacteria > Mannheimia)
Projected from a reference pathway through KEGG orthologs, so not all of it need apply to this organism.

Further reactions
* D-Tagatose 6-phosphate <=> D-Tagatose 1,6-bisphosphate. D-Tagatose 6-phosphate + ATP <=> D-Tagatose 1,6-bisphosphate + ADP (R03236, EC 2.7.1.11). Catalysed by 6-phosphofructokinase 1: N220_09580.
* D-Tagatose 6-phosphate <=> D-Tagatose 1,6-bisphosphate. CTP + D-Tagatose 6-phosphate <=> CDP + D-Tagatose 1,6-bisphosphate (R03237, EC 2.7.1.11). Catalysed by 6-phosphofructokinase 1: N220_09580.
* D-Tagatose 6-phosphate <=> D-Tagatose 1,6-bisphosphate. UTP + D-Tagatose 6-phosphate <=> UDP + D-Tagatose 1,6-bisphosphate (R03238, EC 2.7.1.11). Catalysed by 6-phosphofructokinase 1: N220_09580.
* D-Tagatose 6-phosphate <=> D-Tagatose 1,6-bisphosphate. ITP + D-Tagatose 6-phosphate <=> IDP + D-Tagatose 1,6-bisphosphate (R03239, EC 2.7.1.11). Catalysed by 6-phosphofructokinase 1: N220_09580.
* myo-Inositol 4-phosphate <=> myo-Inositol. myo-Inositol 4-phosphate + H2O <=> myo-Inositol + Orthophosphate (R01186, EC 3.1.3.25). Catalysed by myo-inositol-1(or 4)-monophosphatase: N220_11035.
* Glycerone <=> Glycerone phosphate. Phosphoenolpyruvate + Glycerone <=> Pyruvate + Glycerone phosphate (R01012, EC 2.7.1.121). Catalysed by phosphoenolpyruvate---glycerone phosphotransferase subunit DhaK: N220_10685; phosphoenolpyruvate---glycerone phosphotransferase subunit DhaL: N220_10690; phosphoenolpyruvate---glycerone phosphotransferase subunit DhaM: N220_10695.
* 5-Hydroxy-N-formylkynurenine <=> 5-Hydroxykynurenine. 5-Hydroxy-N-formylkynurenine + H2O <=> 5-Hydroxykynurenine + Formate (R04911, EC 3.5.1.9). Catalysed by arylformamidase: N220_00815.
* 3,4-Dihydroxymandelaldehyde <=> 3,4-Dihydroxyphenylethyleneglycol. 3,4-Dihydroxyphenylethyleneglycol + NAD+ <=> 3,4-Dihydroxymandelaldehyde + NADH + H+ (R04880, EC 1.1.1.1). Catalysed by acetaldehyde dehydrogenase / alcohol dehydrogenase: N220_09945.
* L-Glutamate 5-semialdehyde <=> L-Glutamate. L-Glutamate 5-semialdehyde + NAD+ + H2O <=> L-Glutamate + NADH + H+ (R00245, EC 1.2.1.88). Catalysed by RHH-type transcriptional regulator, proline utilization regulon repressor / proline dehydrogenase / delta 1-pyrroline-5-carboxylate dehydrogenase: putA.
* 3'-Phosphoadenylyl sulfate <=> Adenylyl sulfate. 3'-Phosphoadenylyl sulfate + H2O <=> Adenylyl sulfate + Orthophosphate (R00508, EC 3.1.3.7). Catalysed by 3'(2'), 5'-bisphosphate nucleotidase: N220_11850.
* D-Galactose <=> D-Tagatose (R13545, EC 5.3.1.4). Catalysed by L-arabinose isomerase: N220_00125.
* Lactose <=> alpha-D-Glucose + D-Galactose. Lactose + H2O <=> alpha-D-Glucose + D-Galactose (R01678, EC 3.2.1.23). Catalysed by beta-galactosidase: N220_12320.
* Raffinose <=> Melibiose. Raffinose + H2O <=> Melibiose + D-Fructose (R02410, EC 3.2.1.26). Catalysed by beta-fructofuranosidase: N220_02045.
* Stachyose <=> D-Gal alpha 1->6D-Gal alpha 1->6D-Glucose. Stachyose + H2O <=> D-Gal alpha 1->6D-Gal alpha 1->6D-Glucose + D-Fructose (R03635, EC 3.2.1.26). Catalysed by beta-fructofuranosidase: N220_02045.
* sn-Glycerol 3-phosphate <=> Glycerone phosphate. sn-Glycerol 3-phosphate + NAD+ <=> Glycerone phosphate + NADH + H+ (R00842, EC 1.1.1.94). Catalysed by glycerol-3-phosphate dehydrogenase (NAD(P)+): N220_12040.
* sn-Glycerol 3-phosphate <=> Glycerone phosphate. sn-Glycerol 3-phosphate + NADP+ <=> Glycerone phosphate + NADPH + H+ (R00844, EC 1.1.1.94). Catalysed by glycerol-3-phosphate dehydrogenase (NAD(P)+): N220_12040.
* sn-Glycerol 3-phosphate <=> Glycerol. ATP + Glycerol <=> ADP + sn-Glycerol 3-phosphate (R00847, EC 2.7.1.30). Catalysed by glycerol kinase: glpK (N220_00660).
* sn-Glycerol 3-phosphate <=> Glycerone phosphate. sn-Glycerol 3-phosphate + FAD <=> Glycerone phosphate + FADH2 (R00848, EC 1.1.5.3). Catalysed by glycerol-3-phosphate dehydrogenase: N220_00045.
* sn-Glycerol 3-phosphate <=> 1-Acyl-sn-glycerol 3-phosphate. Acyl phosphate + sn-Glycerol 3-phosphate <=> 1-Acyl-sn-glycerol 3-phosphate + Orthophosphate (R12241, EC 2.3.1.275). Catalysed by acyl phosphate:glycerol-3-phosphate acyltransferase: N220_09845.
* 1,2-Diacyl-sn-glycerol <=> Phosphatidate. ATP + 1,2-Diacyl-sn-glycerol <=> ADP + Phosphatidate (R02240, EC 2.7.1.107). Catalysed by diacylglycerol kinase (ATP): N220_06530.
* N-Acetyl-D-glucosamine 6-phosphate <=> D-Glucosamine 6-phosphate. N-Acetyl-D-glucosamine 6-phosphate + H2O <=> D-Glucosamine 6-phosphate + Acetate (R02059, EC 3.5.1.25). Catalysed by N-acetylglucosamine-6-phosphate deacetylase: nagA (N220_02410).
* N-Acetyl-D-glucosamine 6-phosphate <=> N-Acetyl-D-mannosamine 6-phosphate (R02087, EC 5.1.3.9). Catalysed by N-acylglucosamine-6-phosphate 2-epimerase: N220_00290.
* N-Acetyl-D-glucosamine 6-phosphate <=> N-Acetylmuramic acid 6-phosphate. (R)-Lactate + N-Acetyl-D-glucosamine 6-phosphate <=> N-Acetylmuramic acid 6-phosphate + H2O (R08555, EC 4.2.1.126). Catalysed by N-acetylmuramic acid 6-phosphate etherase: N220_04565.
* Ethylene glycol <=> Glycolaldehyde. Ethylene glycol + NAD+ <=> Glycolaldehyde + NADH + H+ (R01781, EC 1.1.1.77). Catalysed by lactaldehyde reductase: N220_00360.
* CDP-diacylglycerol <=> Phosphatidylglycerophosphate. CDP-diacylglycerol + sn-Glycerol 3-phosphate <=> CMP + Phosphatidylglycerophosphate (R01801, EC 2.7.8.5). Catalysed by CDP-diacylglycerol---glycerol-3-phosphate 3-phosphatidyltransferase: N220_04005.
* Phosphatidylglycerophosphate <=> Phosphatidylglycerol. Phosphatidylglycerophosphate + H2O <=> Phosphatidylglycerol + Orthophosphate (R02029, EC 3.1.3.27). Catalysed by phosphatidylglycerophosphatase A: N220_10480; phosphatidylglycerophosphatase B: N220_08515.
* D-Glucose 6-phosphate <=> D-Fructose 6-phosphate (R00771, EC 5.3.1.9). Catalysed by glucose-6-phosphate isomerase: N220_10270.
* Lactosylceramide <=> Glucosylceramide. Lactosylceramide + H2O <=> Glucosylceramide + D-Galactose (R03355, EC 3.2.1.23). Catalysed by beta-galactosidase: N220_12320.
* Cys-Gly <=> Glycine + L-Cysteine. Cys-Gly + H2O <=> L-Cysteine + Glycine (R00899, EC 3.4.11.1, 3.4.11.2, 3.4.11.23, 3.4.13.-). Catalysed by leucyl aminopeptidase: N220_10025; aminopeptidase N: pepN (N220_02595); dipeptidase D: N220_03600; PepB aminopeptidase: N220_04395.
* Glutathione <=> R-S-Glutathione. RX + Glutathione <=> Halide + R-S-Glutathione (R03522, EC 2.5.1.18). Catalysed by glutathione S-transferase: N220_10105, N220_13480.
* R-S-Cysteinylglycine <=> S-Substituted L-cysteine. R-S-Cysteinylglycine + H2O <=> S-Substituted L-cysteine + Glycine (R04951, EC 3.4.11.1, 3.4.11.2, 3.4.11.23, 3.4.13.-). Catalysed by leucyl aminopeptidase: N220_10025; aminopeptidase N: pepN; dipeptidase D: N220_03600; PepB aminopeptidase: N220_04395.
* Glutathione disulfide <=> Glutathione. 2 Glutathione + NADP+ <=> Glutathione disulfide + NADPH + H+ (R00115, EC 1.8.1.7). Catalysed by glutathione reductase (NADPH): N220_10390.
* Glutathione disulfide <=> Glutathione. 2 Glutathione + ROOH <=> Glutathione disulfide + H2O + ROH (R12578, EC 1.11.1.27). Catalysed by glutathione-dependent peroxiredoxin: N220_01850.
* Tetrathionate <=> Thiosulfate. Tetrathionate + 2 e- <=> 2 Thiosulfate (R10150). Catalysed by tetrathionate reductase subunit A: N220_03635; tetrathionate reductase subunit B: N220_03645; tetrathionate reductase subunit C: N220_03640.
* L-Fucose <=> L-Fuculose (R03163, EC 5.3.1.25, 5.3.1.3). Catalysed by L-fucose/D-arabinose isomerase: fucI (N220_00400).
* L-Fuculose <=> L-Fuculose 1-phosphate. ATP + L-Fuculose <=> ADP + L-Fuculose 1-phosphate (R03241, EC 2.7.1.51). Catalysed by L-fuculokinase: N220_00395.
* L-Fuculose 1-phosphate <=> Glycerone phosphate. L-Fuculose 1-phosphate <=> Glycerone phosphate + (S)-Lactaldehyde (R02262, EC 4.1.2.17). Catalysed by L-fuculose-phosphate aldolase: N220_00385.
* Pyridoxal <=> Pyridoxal phosphate. Pyridoxal phosphate + H2O <=> Pyridoxal + Orthophosphate (R00173, EC 3.1.3.74). Catalysed by pyridoxal phosphatase: N220_05785; sugar-phosphatase / pyridoxal phosphatase: N220_04410.
* 4-Hydroxy-2-oxoglutarate <=> Glyoxylate. 4-Hydroxy-2-oxoglutarate <=> Pyruvate + Glyoxylate (R00470, EC 4.1.3.42). Catalysed by 2-dehydro-3-deoxyphosphogluconate aldolase / (4S)-4-hydroxy-2-oxoglutarate aldolase: N220_13735.
* L-Asparagine <=> L-Aspartate. ATP + L-Aspartate + Ammonia <=> AMP + Diphosphate + L-Asparagine (R00483, EC 6.3.1.1). Catalysed by aspartate--ammonia ligase: N220_00185.
* L-Asparagine <=> L-Aspartate. L-Asparagine + H2O <=> L-Aspartate + Ammonia (R00485, EC 3.5.1.1). Catalysed by L-asparaginase: N220_07070, N220_11400.
* ITP <=> IMP. ITP + H2O <=> IMP + Diphosphate (R00720, EC 3.6.1.66). Catalysed by XTP/dITP diphosphohydrolase: N220_05800; nucleoside triphosphate diphosphatase: N220_06635.
* ITP <=> IDP. ATP + IDP <=> ADP + ITP (R00722, EC 2.7.4.6). Catalysed by nucleoside-diphosphate kinase: ndk.
* Ethanol <=> Acetaldehyde. Ethanol + NADP+ <=> Acetaldehyde + NADPH + H+ (R00746, EC 1.1.1.2). Catalysed by alcohol dehydrogenase (NADP+): N220_12625.
* Ethanol <=> Acetaldehyde. Ethanol + NAD+ <=> Acetaldehyde + NADH + H+ (R00754, EC 1.1.1.1). Catalysed by acetaldehyde dehydrogenase / alcohol dehydrogenase: N220_09945.
* D-Ribose <=> D-Ribose 5-phosphate. ATP + D-Ribose <=> ADP + D-Ribose 5-phosphate (R01051, EC 2.7.1.15). Catalysed by ribokinase: N220_02375.
* ADP-ribose <=> D-Ribose 5-phosphate. ADP-ribose + H2O <=> AMP + D-Ribose 5-phosphate (R01054, EC 3.6.1.13, 3.6.1.-). Catalysed by ADP-ribose diphosphatase: nudF (N220_01755); ADP compounds hydrolase: N220_11855.
* Butanal <=> Butanoyl-CoA. Butanal + CoA + NAD+ <=> Butanoyl-CoA + NADH + H+ (R01172, EC 1.2.1.10). Catalysed by acetaldehyde dehydrogenase / alcohol dehydrogenase: N220_09945.
* Acyl-[acyl-carrier protein] <=> trans-2,3-Dehydroacyl-[acyl-carrier protein]. Acyl-[acyl-carrier protein] + NADP+ <=> trans-2,3-Dehydroacyl-[acyl-carrier protein] + NADPH + H+ (R01404, EC 1.3.1.10). Catalysed by enoyl-[acyl-carrier protein] reductase I: N220_06160.
* D-Xylose <=> D-Xylulose (R01432, EC 5.3.1.5). Catalysed by xylose isomerase: N220_00620.
* Deoxycytidine <=> dCMP. dCMP + H2O <=> Deoxycytidine + Orthophosphate (R01664, EC 3.1.3.5, 3.1.3.-). Catalysed by 5'/3'-nucleotidase: N220_12180; pyrimidine 5'-nucleotidase: N220_11415; 5'-nucleotidase / UDP-sugar diphosphatase: ushA.
* Pyridoxal <=> Pyridoxamine. Pyridoxamine + H2O + Oxygen <=> Pyridoxal + Ammonia + Hydrogen peroxide (R01710, EC 1.4.3.5). Catalysed by pyridoxamine 5'-phosphate oxidase: N220_00305.
* Pyridoxal <=> Pyridoxine. Pyridoxine + Oxygen <=> Pyridoxal + Hydrogen peroxide (R01711, EC 1.4.3.5). Catalysed by pyridoxamine 5'-phosphate oxidase: N220_00305.
* (R)-S-Lactoylglutathione <=> (R)-Lactate. (R)-S-Lactoylglutathione + H2O <=> Glutathione + (R)-Lactate (R01736, EC 3.1.2.6). Catalysed by hydroxyacylglutathione hydrolase: N220_05275, N220_11445.
* O-Acetyl-L-homoserine <=> L-Homocysteine. O-Acetyl-L-homoserine + Thiosulfate + Thioredoxin + H+ <=> L-Homocysteine + Sulfite + Thioredoxin disulfide + Acetate (R02026). Catalysed by cystathionine gamma-synthase: N220_06790.
* Mannitol <=> D-Mannitol 1-phosphate. D-Mannitol 1-phosphate + H2O <=> Mannitol + Orthophosphate (R02167, EC 3.1.3.22). Catalysed by mannitol-1-/sugar-/sorbitol-6-/2-deoxyglucose-6-phosphatase: N220_00540.
* D-Mannitol 1-phosphate <=> D-Fructose 6-phosphate. D-Mannitol 1-phosphate + NAD+ <=> D-Fructose 6-phosphate + NADH + H+ (R00758, EC 1.1.1.17). Catalysed by mannitol-1-phosphate 5-dehydrogenase: N220_00570.
* Propane-1,2-diol <=> (S)-Lactaldehyde. Propane-1,2-diol + NAD+ <=> (S)-Lactaldehyde + NADH + H+ (R02257, EC 1.1.1.77). Catalysed by lactaldehyde reductase: N220_00360.
* (S)-Lactaldehyde <=> (S)-Lactate. (S)-Lactaldehyde + NAD+ + H2O <=> (S)-Lactate + NADH + H+ (R01446, EC 1.2.1.22). Catalysed by lactaldehyde dehydrogenase / glycolaldehyde dehydrogenase: N220_00355.
* Nicotinamide-beta-riboside <=> Nicotinamide. Nicotinamide-beta-riboside + Orthophosphate <=> Nicotinamide + alpha-D-Ribose 1-phosphate (R02294, EC 2.4.2.1). Catalysed by purine-nucleoside phosphorylase: deoD.
* Nicotinamide-beta-riboside <=> Nicotinamide D-ribonucleotide. Nicotinamide D-ribonucleotide + H2O <=> Nicotinamide-beta-riboside + Orthophosphate (R02323, EC 3.1.3.5). Catalysed by 5'/3'-nucleotidase: N220_12180; 5'-nucleotidase / UDP-sugar diphosphatase: ushA.
* Nicotinamide D-ribonucleotide <=> NAD+. NAD+ + H2O <=> AMP + Nicotinamide D-ribonucleotide (R00103, EC 3.6.1.22, 3.6.1.9). Catalysed by NAD+ diphosphatase: N220_02535; nucleoside triphosphate diphosphatase: N220_06635.
* Nicotinamide D-ribonucleotide <=> NAD+. ATP + Nicotinamide D-ribonucleotide <=> Diphosphate + NAD+ (R00137, EC 2.7.7.1). Catalysed by HTH-type transcriptional regulator, transcriptional repressor of NAD biosynthesis genes: N220_02235.
* Nicotinamide D-ribonucleotide <=> Nicotinamide. Nicotinamide D-ribonucleotide + Diphosphate <=> Nicotinamide + 5-Phospho-alpha-D-ribose 1-diphosphate (R01271, EC 2.4.2.12). Catalysed by nicotinamide phosphoribosyltransferase: N220_06860.
* Nicotinamide-beta-riboside <=> Nicotinamide D-ribonucleotide. ATP + Nicotinamide-beta-riboside <=> ADP + Nicotinamide D-ribonucleotide (R02324, EC 2.7.1.22). Catalysed by HTH-type transcriptional regulator, transcriptional repressor of NAD biosynthesis genes: N220_02235.
* Deoxycytidine <=> Deoxyuridine. Deoxycytidine + H2O <=> Deoxyuridine + Ammonia (R02485, EC 3.5.4.5). Catalysed by cytidine deaminase: N220_09830.
* Deoxyuridine <=> dUMP. ATP + Deoxyuridine <=> ADP + dUMP (R02099, EC 2.7.1.21). Catalysed by thymidine kinase: N220_06945.
* Deoxyuridine <=> dUMP. dUMP + H2O <=> Deoxyuridine + Orthophosphate (R02102, EC 3.1.3.5, 3.1.3.-). Catalysed by 5'/3'-nucleotidase: N220_12180; pyrimidine 5'-nucleotidase: N220_11415; 5'-nucleotidase / UDP-sugar diphosphatase: ushA.
* Deoxyuridine <=> Uracil. Deoxyuridine + Orthophosphate <=> Uracil + 2-Deoxy-D-ribose 1-phosphate (R02484, EC 2.4.2.3, 2.4.2.1). Catalysed by uridine phosphorylase: N220_13855; purine-nucleoside phosphorylase: deoD.
* (R)-S-Lactoylglutathione <=> Methylglyoxal. (R)-S-Lactoylglutathione <=> Glutathione + Methylglyoxal (R02530, EC 4.4.1.5). Catalysed by lactoylglutathione lyase: N220_10620.
* Mannitol <=> D-Mannitol 1-phosphate. Protein N(pi)-phospho-L-histidine + Mannitol <=> Protein histidine + D-Mannitol 1-phosphate (R02704, EC 2.7.1.197). Catalysed by mannitol PTS system EIICBA or EIICB component: N220_00565.
* beta-D-Fructose 6-phosphate <=> alpha-D-Glucose 6-phosphate. alpha-D-Glucose 6-phosphate <=> beta-D-Fructose 6-phosphate (R02740, EC 5.3.1.9). Catalysed by glucose-6-phosphate isomerase: N220_10270.
* 2-Deoxy-D-ribose 5-phosphate <=> D-Glyceraldehyde 3-phosphate. 2-Deoxy-D-ribose 5-phosphate <=> D-Glyceraldehyde 3-phosphate + Acetaldehyde (R01066, EC 4.1.2.4). Catalysed by deoxyribose-phosphate aldolase: N220_10135.
* 2-Deoxy-D-ribose 5-phosphate <=> Deoxyribose. 2-Deoxy-D-ribose 5-phosphate + ADP <=> Deoxyribose + ATP (R02750, EC 2.7.1.15). Catalysed by ribokinase: N220_02375.
* 3-Oxoacyl-[acyl-carrier protein] <=> (3R)-3-Hydroxyacyl-[acyl-carrier protein]. (3R)-3-Hydroxyacyl-[acyl-carrier protein] + NADP+ <=> 3-Oxoacyl-[acyl-carrier protein] + NADPH + H+ (R02767, EC 1.1.1.100). Catalysed by 3-oxoacyl-[acyl-carrier protein] reductase: fabG.
* (3R)-3-Hydroxyacyl-[acyl-carrier protein] <=> trans-2,3-Dehydroacyl-[acyl-carrier protein]. (3R)-3-Hydroxyacyl-[acyl-carrier protein] <=> trans-2,3-Dehydroacyl-[acyl-carrier protein] + H2O (R10208, EC 4.2.1.59). Catalysed by 3-hydroxyacyl-[acyl-carrier protein] dehydratase / trans-2-decenoyl-[acyl-carrier protein] isomerase: N220_13235; 3-hydroxyacyl-[acyl-carrier-protein] dehydratase: N220_05240.
* UDP-N-acetylmuramoyl-L-alanine <=> UDP-N-acetylmuramoyl-L-alanyl-D-glutamate. ATP + UDP-N-acetylmuramoyl-L-alanine + D-Glutamate <=> ADP + Orthophosphate + UDP-N-acetylmuramoyl-L-alanyl-D-glutamate (R02783, EC 6.3.2.9). Catalysed by UDP-N-acetylmuramoylalanine--D-glutamate ligase: murD (N220_11665).
* UDP-N-acetylmuramoyl-L-alanyl-gamma-D-glutamyl-L-lysine <=> UDPMurNAc(oyl-L-Ala-D-gamma-Glu-L-Lys-D-Ala-D-Ala). ATP + UDP-N-acetylmuramoyl-L-alanyl-gamma-D-glutamyl-L-lysine + D-Alanyl-D-alanine <=> ADP + Orthophosphate + UDPMurNAc(oyl-L-Ala-D-gamma-Glu-L-Lys-D-Ala-D-Ala) (R04573, EC 6.3.2.10). Catalysed by UDP-N-acetylmuramoyl-tripeptide--D-alanyl-D-alanine ligase: murF.
* UDPMurNAc(oyl-L-Ala-D-gamma-Glu-L-Lys-D-Ala-D-Ala) <=> MurAc(oyl-L-Ala-D-gamma-Glu-L-Lys-D-Ala-D-Ala)-diphospho-undecaprenol. UDPMurNAc(oyl-L-Ala-D-gamma-Glu-L-Lys-D-Ala-D-Ala) + di-trans,poly-cis-Undecaprenyl phosphate <=> UMP + MurAc(oyl-L-Ala-D-gamma-Glu-L-Lys-D-Ala-D-Ala)-diphospho-undecaprenol (R05629, EC 2.7.8.13). Catalysed by phospho-N-acetylmuramoyl-pentapeptide-transferase: mraY.
* MurAc(oyl-L-Ala-D-gamma-Glu-L-Lys-D-Ala-D-Ala)-diphospho-undecaprenol <=> Undecaprenyl-diphospho-N-acetylmuramoyl-(N-acetylglucosamine)-L-alanyl-gamma-D-glutamyl-L-lysyl-D-alanyl-D-alanine. MurAc(oyl-L-Ala-D-gamma-Glu-L-Lys-D-Ala-D-Ala)-diphospho-undecaprenol + UDP-N-acetyl-alpha-D-glucosamine <=> Undecaprenyl-diphospho-N-acetylmuramoyl-(N-acetylglucosamine)-L-alanyl-gamma-D-glutamyl-L-lysyl-D-alanyl-D-alanine + UDP (R05662, EC 2.4.1.227). Catalysed by UDP-N-acetylglucosamine--N-acetylmuramyl-(pentapeptide) pyrophosphoryl-undecaprenol N-acetylglucosamine transferase: N220_11675.
* XTP <=> Xanthosine 5'-phosphate. XTP + H2O <=> Xanthosine 5'-phosphate + Diphosphate (R02720, EC 3.6.1.66). Catalysed by XTP/dITP diphosphohydrolase: N220_05800.
* Pantetheine <=> Pantetheine 4'-phosphate. ATP + Pantetheine <=> ADP + Pantetheine 4'-phosphate (R02971, EC 2.7.1.33). Catalysed by type I pantothenate kinase: N220_00960.
* UDP-N-acetylmuramoyl-L-alanine <=> UDP-N-acetylmuramate. ATP + UDP-N-acetylmuramate + L-Alanine <=> ADP + Orthophosphate + UDP-N-acetylmuramoyl-L-alanine (R03193, EC 6.3.2.8). Catalysed by UDP-N-acetylmuramate--alanine ligase: murC (N220_11680).
* O-Acetyl-L-homoserine <=> L-Cystathionine. O-Acetyl-L-homoserine + L-Cysteine <=> L-Cystathionine + Acetate (R03217, EC 2.5.1.48). Catalysed by cystathionine gamma-synthase: N220_06790.
* 3-Hydroxyphenylacetate <=> 3,4-Dihydroxyphenylacetate. 3-Hydroxyphenylacetate + Oxygen + NADH + H+ <=> 3,4-Dihydroxyphenylacetate + NAD+ + H2O (R03299, EC 1.14.14.9). Catalysed by flavin reductase (NADH): hpaC.
* 2',3'-Cyclic AMP <=> 3'-AMP. 2',3'-Cyclic AMP + H2O <=> 3'-AMP (R03537, EC 3.1.4.16). Catalysed by 2',3'-cyclic-nucleotide 2'-phosphodiesterase / 3'-nucleotidase: cpdB (N220_06865), N220_13340.
* 3'-AMP <=> Adenosine. 3'-AMP + H2O <=> Adenosine + Orthophosphate (R01562, EC 3.1.3.6). Catalysed by 2',3'-cyclic-nucleotide 2'-phosphodiesterase / 3'-nucleotidase: cpdB, N220_13340; 5'/3'-nucleotidase: N220_12180.
* 2',3'-Cyclic UMP <=> 3'-UMP. 2',3'-Cyclic UMP + H2O <=> 3'-UMP (R03538, EC 3.1.4.16). Catalysed by 2',3'-cyclic-nucleotide 2'-phosphodiesterase / 3'-nucleotidase: cpdB, N220_13340.
* 3'-UMP <=> Uridine. 3'-UMP + H2O <=> Uridine + Orthophosphate (R01877, EC 3.1.3.6). Catalysed by 2',3'-cyclic-nucleotide 2'-phosphodiesterase / 3'-nucleotidase: cpdB, N220_13340; 5'/3'-nucleotidase: N220_12180.
* Carbamate <=> Carbamoyl phosphate. ATP + Carbamate <=> ADP + Carbamoyl phosphate (R01395, EC 6.3.5.5). Catalysed by carbamoyl-phosphate synthase large subunit: carB; carbamoyl-phosphate synthase small subunit: N220_00135.
* Hydrogen selenide <=> Selenophosphoric acid. ATP + Hydrogen selenide + H2O <=> AMP + Selenophosphoric acid + Orthophosphate (R03595, EC 2.7.9.3). Catalysed by selenide, water dikinase: N220_03885.
* Selenophosphoric acid <=> L-Selenocysteinyl-tRNA(Sec). L-Seryl-tRNA(Sec) + Selenophosphoric acid <=> L-Selenocysteinyl-tRNA(Sec) + Orthophosphate (R08219, EC 2.9.1.1). Catalysed by L-seryl-tRNA(Ser) seleniumtransferase: N220_00300.
* Glutaminyl-tRNA <=> L-Glutamine. ATP + L-Glutamine + tRNA(Gln) <=> AMP + Diphosphate + Glutaminyl-tRNA (R03652, EC 6.1.1.18). Catalysed by glutaminyl-tRNA synthetase: N220_07570.
* Phylloquinone <=> Phylloquinol. Phylloquinone + NADH + H+ <=> Phylloquinol + NAD+ (R03816, EC 1.6.5.2). Catalysed by NAD(P)H dehydrogenase (quinone): N220_01665.
* 2',3'-Cyclic CMP <=> 3'-CMP. 2',3'-Cyclic CMP + H2O <=> 3'-CMP (R03929, EC 3.1.4.16). Catalysed by 2',3'-cyclic-nucleotide 2'-phosphodiesterase / 3'-nucleotidase: cpdB, N220_13340.
* 3'-CMP <=> Cytidine. 3'-CMP + H2O <=> Cytidine + Orthophosphate (R02370, EC 3.1.3.6). Catalysed by 2',3'-cyclic-nucleotide 2'-phosphodiesterase / 3'-nucleotidase: cpdB, N220_13340; 5'/3'-nucleotidase: N220_12180.
* GM3 <=> Lactosylceramide. Lactosylceramide + N-Acetylneuraminate <=> GM3 + H2O (R03491, EC 3.2.1.18). Catalysed by sialidase-1: N220_07725.
* L-Selenocysteine <=> L-Selenocystathionine. O-Phosphorylhomoserine + L-Selenocysteine <=> L-Selenocystathionine + Orthophosphate (R04944, EC 2.5.1.48). Catalysed by cystathionine gamma-synthase: N220_06790.
* L-Selenocystathionine <=> Selenohomocysteine. L-Selenocystathionine + H2O <=> Selenohomocysteine + Ammonia + Pyruvate (R04941, EC 4.4.1.13). Catalysed by cysteine-S-conjugate beta-lyase: N220_04210.
* Selenohomocysteine <=> L-Selenomethionine. Selenohomocysteine + 5-Methyltetrahydropteroyltri-L-glutamate <=> L-Selenomethionine + Tetrahydropteroyltri-L-glutamate (R09365, EC 2.1.1.13, 2.1.1.14). Catalysed by 5-methyltetrahydrofolate--homocysteine methyltransferase: metH; 5-methyltetrahydropteroyltriglutamate--homocysteine methyltransferase: N220_04205, N220_11015.
* L-Selenomethionine <=> Selenomethionyl-tRNA(Met). ATP + L-Selenomethionine + tRNA(Met) <=> AMP + Diphosphate + Selenomethionyl-tRNA(Met) (R04773, EC 6.1.1.10). Catalysed by methionyl-tRNA synthetase: metG (N220_04125).
* L-Selenocysteine <=> L-Selenocystathionine. O-Succinyl-L-homoserine + L-Selenocysteine <=> L-Selenocystathionine + Succinate (R04946, EC 2.5.1.48). Catalysed by cystathionine gamma-synthase: N220_06790.
* 2',3'-Cyclic GMP <=> Guanosine 3'-phosphate. 2',3'-Cyclic GMP + H2O <=> Guanosine 3'-phosphate (R05135, EC 3.1.4.16). Catalysed by 2',3'-cyclic-nucleotide 2'-phosphodiesterase / 3'-nucleotidase: cpdB, N220_13340.
* Guanosine 3'-phosphate <=> Guanosine. Guanosine 3'-phosphate + H2O <=> Guanosine + Orthophosphate (R02148, EC 3.1.3.6). Catalysed by 2',3'-cyclic-nucleotide 2'-phosphodiesterase / 3'-nucleotidase: cpdB, N220_13340; 5'/3'-nucleotidase: N220_12180.
* trans-3-Chloroallyl aldehyde <=> trans-3-Chloro-2-propene-1-ol. trans-3-Chloro-2-propene-1-ol + NAD+ <=> trans-3-Chloroallyl aldehyde + NADH + H+ (R05233, EC 1.1.1.1). Catalysed by acetaldehyde dehydrogenase / alcohol dehydrogenase: N220_09945.
* cis-3-Chloroallyl aldehyde <=> cis-3-Chloro-2-propene-1-ol. cis-3-Chloro-2-propene-1-ol + NAD+ <=> cis-3-Chloroallyl aldehyde + NADH + H+ (R05234, EC 1.1.1.1). Catalysed by acetaldehyde dehydrogenase / alcohol dehydrogenase: N220_09945.
* Biuret <=> Urea-1-carboxylate. Biuret + H2O <=> Urea-1-carboxylate + Ammonia (R05563, EC 3.5.1.84). Catalysed by biuret amidohydrolase: N220_11595.
* D-Sorbitol <=> Sorbitol 6-phosphate. Protein N(pi)-phospho-L-histidine + D-Sorbitol <=> Protein histidine + Sorbitol 6-phosphate (R05820, EC 2.7.1.198). Catalysed by glucitol/sorbitol PTS system EIIA component: N220_00525; glucitol/sorbitol PTS system EIIB component: srlE (N220_00520); glucitol/sorbitol PTS system EIIC component: srlA (N220_00515).
* Sorbitol 6-phosphate <=> D-Fructose 6-phosphate. Sorbitol 6-phosphate + NAD+ <=> D-Fructose 6-phosphate + NADH + H+ (R07133, EC 1.1.1.140). Catalysed by sorbitol-6-phosphate 2-dehydrogenase: N220_00530.
* FADH2 <=> FAD. FADH2 + NAD+ <=> FAD + NADH + H+ (R09748, EC 1.5.1.36). Catalysed by flavin reductase (NADH): hpaC.
* Reduced riboflavin <=> Riboflavin. Reduced riboflavin + NAD+ <=> Riboflavin + NADH + H+ (R09750, EC 1.5.1.36). Catalysed by flavin reductase (NADH): hpaC.
* 1D-chiro-Inositol <=> 1-Keto-D-chiro-inositol. 1D-chiro-Inositol + NAD+ <=> 1-Keto-D-chiro-inositol + NADH + H+ (R09951, EC 1.1.1.369). Catalysed by myo-inositol 2-dehydrogenase / D-chiro-inositol 1-dehydrogenase: N220_01185.
* (S)-2-Aminobutanoate <=> 2-Oxobutanoate. (S)-2-Aminobutanoate + 2-Oxoglutarate <=> 2-Oxobutanoate + L-Glutamate (R10991, EC 2.6.1.42). Catalysed by branched-chain amino acid aminotransferase: N220_10545.
* (S)-2-Aminobutanoate <=> gamma-L-Glutamyl-L-2-aminobutyrate. ATP + L-Glutamate + (S)-2-Aminobutanoate <=> ADP + Orthophosphate + gamma-L-Glutamyl-L-2-aminobutyrate (R10993, EC 6.3.2.2). Catalysed by glutamate---cysteine ligase: N220_12145.
* H. pylori KDO2-lipid IVA <=> Stearoyl-KDO2-lipid IVA. Octadecanoyl-[acyl-carrier protein] + H. pylori KDO2-lipid IVA <=> Stearoyl-KDO2-lipid IVA + Acyl-carrier protein (R12193, EC 2.3.1.-). Catalysed by Kdo2-lipid IVA lauroyltransferase/acyltransferase: N220_04075.
* Acyl-[acyl-carrier protein] <=> Acyl phosphate. Acyl-[acyl-carrier protein] + Orthophosphate <=> Acyl phosphate + Acyl-carrier protein (R12240, EC 2.3.1.274). Catalysed by phosphate acyltransferase: N220_01905.
* Acyl-[acyl-carrier protein] + Malonyl-[acyl-carrier protein] <=> 3-Oxoacyl-[acyl-carrier protein] + CO2 + Acyl-carrier protein (R02768, EC 2.3.1.179, 2.3.1.41). Catalysed by 3-oxoacyl-[acyl-carrier-protein] synthase I: N220_10750, N220_13180; 3-oxoacyl-[acyl-carrier-protein] synthase II: N220_13160.

Other genes on the map
* N220_00145: F0F1 ATP synthase subunit A [K02108]
* N220_00155: F0F1 ATP synthase subunit B [K02109]
* N220_00150: F0F1 ATP synthase subunit C [K02110]
* N220_00165: F0F1 ATP synthase subunit alpha [K02111; EC 7.1.2.2, 7.2.2.1]
* N220_00175: F0F1 ATP synthase subunit beta [K02112; EC 7.1.2.2, 7.2.2.1]
* N220_00160: F0F1 ATP synthase subunit delta [K02113]
* N220_00180: F0F1 ATP synthase subunit epsilon [K02114]
* N220_00170: F0F1 ATP synthase subunit gamma [K02115]
* fucU (N220_00390): L-fucose mutarotase [K02431; EC 5.1.3.29]
* nagB (N220_02405): glucosamine-6-phosphate deaminase [K02564; EC 3.5.99.6]
* N220_12080: ADP-heptose:LPS heptosyl transferase [K02841; EC 2.4.99.23]
* N220_12085: ADP-heptose:LPS heptosyl transferase [K02843; EC 2.4.99.24]
* N220_02140: O-antigen ligase [K02847; EC 2.4.99.26]
* N220_00830: pentahemic C cytochrome [K03532]
* N220_01715: cytochrome C nitrate reductase [K03532]
* N220_01725: molecular chaperone TorD [K03533]
* N220_11645: cell division protein FtsI [K03587; EC 3.4.16.4]
* N220_03770: NADH dehydrogenase [K03885; EC 1.6.5.9]
* mrcB (N220_12330): bifunctional glycosyl transferase/transpeptidase [K05365; EC 2.4.99.28, 3.4.16.4]
* mrcA (N220_10440): penicillin-binding protein 1a [K05366; EC 2.4.99.28, 3.4.16.4]
* N220_13675: penicillin-binding protein 2 [K05515; EC 3.4.16.4]
* N220_13660: D-alanyl-D-alanine carboxypeptidase [K07258; EC 3.4.16.4]
* N220_04110: D-alanyl-D-alanine carboxypeptidase [K07259; EC 3.4.16.4, 3.4.21.-]
* N220_06705: cytochrome C nitrate reductase [K07821]

Modules complete in this genome
* Valine/isoleucine biosynthesis, pyruvate => valine / 2-oxobutanoate => isoleucine (M00019)
* Serine biosynthesis, glycerate-3P => serine (M00020)
* Cysteine biosynthesis, serine => cysteine (M00021)
* Shikimate pathway, phosphoenolpyruvate + erythrose-4P => chorismate (M00022)
* Tetrahydrofolate biosynthesis, GTP => THF (M00126)
* Fumarate reductase, prokaryotes (M00150)
* Histidine biosynthesis, PRPP => histidine (M00026)
* Ornithine biosynthesis, glutamate => ornithine (M00028)
* De novo purine biosynthesis, PRPP + glutamine => IMP (M00048)
* Adenine ribonucleotide biosynthesis, IMP => ADP,ATP (M00049)
* Guanine ribonucleotide biosynthesis, IMP => GDP,GTP (M00050)
* Pyrimidine ribonucleotide biosynthesis, UMP => UDP/UTP,CDP/CTP (M00052)
* Deoxyribonucleotide biosynthesis, ADP/GDP/CDP/UDP => dATP/dGTP/dCTP/dUTP (M00053)
* beta-Oxidation, acyl-CoA synthesis (M00086)
* KDO2-lipid A biosynthesis, Raetz pathway, LpxL-LpxM type (M00060)
* CMP-KDO biosynthesis, ribulose-5P => CMP-KDO (M00063)
* ADP-LDmanHep biosynthesis, sedoheptulose-7P => ADP-LDmanHep (M00064)
* Citrate cycle, first carbon oxidation, oxaloacetate => 2-oxoglutarate (M00010)
* Citrate cycle, second carbon oxidation, 2-oxoglutarate => oxaloacetate (M00011)
* Glycolysis, core module involving three-carbon compounds (M00002)
* Gluconeogenesis, oxaloacetate => fructose-6P (M00003)
* Pentose phosphate pathway (Pentose phosphate cycle) (M00004)
* PRPP biosynthesis, ribose-5P => PRPP (M00005)
* Pentose phosphate pathway, oxidative phase, glucose-6P => ribulose-5P (M00006)
* Menaquinone biosynthesis, chorismate (+ polyprenyl-PP) => menaquinol (M00116)
* Ubiquinone biosynthesis, prokaryotes, chorismate (+ polyprenyl-PP) => ubiquinol (M00117)
* Pentose phosphate pathway, non-oxidative phase, fructose-6P => ribose-5P (M00007)
* Citrate cycle (TCA cycle, Krebs cycle) (M00009)
* Proline biosynthesis, glutamate => proline (M00015)
* Lysine biosynthesis, succinyl-DAP pathway, aspartate => lysine (M00016)
* Threonine biosynthesis, aspartate => homoserine => threonine (M00018)
* Coenzyme A biosynthesis, pantothenate => CoA (M00120)
* Heme biosynthesis, plants and bacteria, glutamate => heme (M00121)
* Biotin biosynthesis, pimeloyl-ACP/CoA => biotin (M00123)
* Ascorbate degradation, ascorbate => D-xylulose-5P (M00550)
* Galactose degradation, Leloir pathway, galactose => alpha-D-glucose-1P (M00632)
* UDP-Gal biosynthesis, Gal => UDP-Gal (M00554)
* Isoleucine biosynthesis, threonine => 2-oxobutanoate => isoleucine (M00570)
* Pimeloyl-ACP biosynthesis, BioC-BioH pathway, malonyl-ACP => pimeloyl-ACP (M00572)
* F-type ATPase, prokaryotes and chloroplasts (M00157)
* Phosphate acetyltransferase-acetate kinase pathway, acetyl-CoA => acetate (M00579)
* Leucine biosynthesis, 2-oxoisovalerate => 2-oxoisocaproate (M00432)
* Fatty acid biosynthesis, initiation (M00082)
* Fatty acid biosynthesis, elongation (M00083)
* CAM (Crassulacean acid metabolism), dark (M00168)
* Pyruvate oxidation, pyruvate => acetyl-CoA (M00307)
* Phosphatidylethanolamine (PE) biosynthesis, PA => PS => PE (M00093)
* Arginine biosynthesis, ornithine => arginine (M00844)
* Glycogen biosynthesis, glucose-1P => glycogen/starch (M00854)
* Lipoic acid biosynthesis, plants and bacteria, octanoyl-ACP => dihydrolipoyl-E2/H (M00881)
* Molybdenum cofactor biosynthesis, GTP => molybdenum cofactor (M00880)
* Pyrimidine deoxyribonucleotide biosynthesis, UDP => dTTP (M00938)
* CMP-Neu5Ac biosynthesis, bacteria, UDP-GlcNAc => CMP-Neu5Ac (M00922)
* Proline degradation, proline => glutamate (M00970)
* UDP-GlcNAc biosynthesis, prokaryotes, Fru-6P => UDP-GlcNAc (M00909)
* Pyridoxal phosphate biosynthesis, R5P + glyceraldehyde-3P + glutamine => pyridoxal-P (M00916)
* Thiamine salvage pathway, HMP/HET => TMP (M00899)
* UDP-MurNAc biosynthesis, Fru-6P => UDP-MurNAc (M00995)
* PreQ1 biosynthesis, GTP => 7-Aminomethyl-7-deazaguanine (M00988)
* UDP-ManNAcA biosynthesis, UDP-GlcNAc => UDP-ManNAcA (M01014)

Related pathways
* Glycolysis / Gluconeogenesis; Citrate cycle (TCA cycle); Pentose phosphate pathway; Pentose and glucuronate interconversions; Fructose and mannose metabolism; Galactose metabolism; Ascorbate and aldarate metabolism; Fatty acid biosynthesis; Fatty acid degradation; Ubiquinone and other terpenoid-quinone biosynthesis; Oxidative phosphorylation; Arginine biosynthesis; Purine metabolism; Pyrimidine metabolism; Alanine, aspartate and glutamate metabolism; Glycine, serine and threonine metabolism; Monobactam biosynthesis; Cysteine and methionine metabolism; Valine, leucine and isoleucine degradation; Valine, leucine and isoleucine biosynthesis; Lysine biosynthesis; Lysine degradation; Arginine and proline metabolism; Carbapenem biosynthesis; Histidine metabolism; Tyrosine metabolism; Phenylalanine metabolism; Benzoate degradation; Tryptophan metabolism; Phenylalanine, tyrosine and tryptophan biosynthesis; Novobiocin biosynthesis; Taurine and hypotaurine metabolism; Selenocompound metabolism; Cyanoamino acid metabolism; D-Amino acid metabolism; Glutathione metabolism; Starch and sucrose metabolism; Other glycan degradation; Amino sugar and nucleotide sugar metabolism; Streptomycin biosynthesis; Lipopolysaccharide biosynthesis; O-Antigen nucleotide sugar biosynthesis; O-Antigen repeat unit biosynthesis; Exopolysaccharide biosynthesis; Peptidoglycan biosynthesis; Teichoic acid biosynthesis; Glycerolipid metabolism; Inositol phosphate metabolism; Glycerophospholipid metabolism; Sphingolipid metabolism; Pyruvate metabolism; Chloroalkane and chloroalkene degradation; Naphthalene degradation; Aminobenzoate degradation; Glyoxylate and dicarboxylate metabolism; Propanoate metabolism; Butanoate metabolism; C5-Branched dibasic acid metabolism; One carbon pool by folate; Methane metabolism; Carbon fixation by Calvin cycle; Other carbon fixation pathways; Thiamine metabolism; Riboflavin metabolism; Vitamin B6 metabolism; Nicotinate and nicotinamide metabolism; Pantothenate and CoA biosynthesis; Biotin metabolism; Lipoic acid metabolism; Folate biosynthesis; Porphyrin metabolism; Terpenoid backbone biosynthesis; Nitrogen metabolism; Sulfur metabolism; Biosynthesis of various plant secondary metabolites
